Methane metabolism - Streptomyces sp. CB09001
KEGG pathway stcb00680
Organism: Streptomyces sp. CB09001
The steps and any description are KEGG's general ones. This genome's genes are matched to them by orthology.
Only part of this genome's gene assignments is listed here.
Class: Metabolism > Energy metabolism

Reactions:
- 5-Amino-6-(1-D-ribitylamino)uracil => 5-Amino-5-(4-hydroxybenzyl)-6-(D-ribitylimino)-5,6-dihydrouracil. 5-Amino-6-(1-D-ribitylamino)uracil + L-Tyrosine + S-Adenosyl-L-methionine <=> 5-Amino-5-(4-hydroxybenzyl)-6-(D-ribitylimino)-5,6-dihydrouracil + Iminoglycine + L-Methionine + 5'-Deoxyadenosine (R12161, EC 2.5.1.147). Catalysed by FO synthase: fbiC (C4J65_19250).
- 5-Amino-5-(4-hydroxybenzyl)-6-(D-ribitylimino)-5,6-dihydrouracil => 7,8-Didemethyl-8-hydroxy-5-deazariboflavin. 5-Amino-5-(4-hydroxybenzyl)-6-(D-ribitylimino)-5,6-dihydrouracil + S-Adenosyl-L-methionine <=> 7,8-Didemethyl-8-hydroxy-5-deazariboflavin + Ammonia + L-Methionine + 5'-Deoxyadenosine (R12162, EC 4.3.1.32). Catalysed by FO synthase: fbiC.
- O-Phospho-L-serine => L-Serine. O-Phospho-L-serine + H2O <=> L-Serine + Orthophosphate (R00582, EC 3.1.3.3). Catalysed by phosphoserine phosphatase: serB (C4J65_05885).
